Cardiolipin Biosynthesis CL(i-12:0/i-22:0/a-15:0/i-19:0)[rac] (PW618662)

Organism: Bos taurus
Category: Metabolic
Propagated by homology from PW514243

Description:
Cardiolipin (CL) is an important component of the inner mitochondrial membrane where it constitutes about 20% of the total lipid composition. It is essential for the optimal function of numerous enzymes that are involved in mitochondrial energy metabolism (Wikipedia). Cardiolipin biosynthesis occurs mainly in the mitochondria, but there also exists an alternative synthesis route for CDP-diacylglycerol that takes place in the endoplasmic reticulum. This second route may supplement this pathway. All membrane-localized enzymes are coloured dark green in the image. First, dihydroxyacetone phosphate (or glycerone phosphate) from glycolysis is used by the cytosolic enzyme glycerol-3-phosphate dehydrogenase [NAD(+)] to synthesize sn-glycerol 3-phosphate. Second, the mitochondrial outer membrane enzyme glycerol-3-phosphate acyltransferase esterifies an acyl-group to the sn-1 position of sn-glycerol 3-phosphate to form 1-acyl-sn-glycerol 3-phosphate (lysophosphatidic acid or LPA). Third, the enzyme 1-acyl-sn-glycerol-3-phosphate acyltransferase converts LPA into phosphatidic acid (PA or 1,2-diacyl-sn-glycerol 3-phosphate) by esterifying an acyl-group to the sn-2 position of the glycerol backbone. PA is then transferred to the inner mitochondrial membrane to continue cardiolipin synthesis. Fourth, magnesium-dependent phosphatidate cytidylyltransferase catalyzes the conversion of PA into CDP-diacylglycerol. Fifth, CDP-diacylglycerol--glycerol-3-phosphate 3-phosphatidyltransferase synthesizes phosphatidylglycerophosphate (PGP). Sixth, phosphatidylglycerophosphatase and protein-tyrosine phosphatase dephosphorylates PGP to form phosphatidylglycerol (PG). Last, cardiolipin synthase catalyzes the synthesis of cardiolipin by transferring a phosphatidyl group from a second CDP-diacylglycerol to PG. It requires a divalent metal cation cofactor.

Reactions among these elements:
1. Dihydroxyacetone phosphate + NADH => Glycerol 3-phosphate + NAD; catalysed by Glycerol-3-phosphate dehydrogenase [NAD(+)], cytoplasmic (GPD1)
2. Isododecanoyl-CoA + Glycerol 3-phosphate => Coenzyme A + LysoPA(i-12:0/0:0); catalysed by Glycerol-3-phosphate acyltransferase
3. LysoPA(i-12:0/0:0) + Isodocosanoyl-CoA => PA(i-12:0/i-22:0) + Coenzyme A; catalysed by 1-Acyl-sn-glycerol-3-phosphate acyltransferase epsilon
4. Cytidine triphosphate + PA(i-12:0/i-22:0) => Pyrophosphate + CDP-DG(i-12:0/i-22:0); catalysed by Phosphatidate cytidylyltransferase 2
5. CDP-DG(i-12:0/i-22:0) + Glycerol 3-phosphate => PGP(i-12:0/i-22:0) + Cytidine monophosphate; catalysed by CDP-diacylglycerol--glycerol-3-phosphate 3-phosphatidyltransferase, mitochondrial

Proteins:
Glycerol-3-phosphate dehydrogenase [NAD(+)], cytoplasmic (GPD1, Q5EA88); Glycerol-3-phosphate dehydrogenase [NAD(+)], cytoplasmic (GPD1, Q2HJE6); Phosphatidate cytidylyltransferase 2 (CDS2, A0JNC1); CDP-diacylglycerol--glycerol-3-phosphate 3-phosphatidyltransferase, mitochondrial (PGS1, Q2KJ28); Glycerol-3-phosphate acyltransferase; 1-Acyl-sn-glycerol-3-phosphate acyltransferase epsilon; Phosphatidylglycerophosphatase and protein-tyrosine phosphatase 1; Cardiolipin synthase

Genes in the diagram:
GPAM, AGPAT4, PTPMT1, CRLS1

Metabolites:
CDP-DG(a-15:0/i-19:0); CDP-DG(i-12:0/i-22:0); Coenzyme A; Cytidine monophosphate; Cytidine triphosphate; Dihydroxyacetone phosphate; Glycerol 3-phosphate; Hydrogen Ion; Isodocosanoyl-CoA; Isododecanoyl-CoA; LysoPA(i-12:0/0:0); NAD; NADH; PA(i-12:0/i-22:0); PG(16:0/16:0); PGP(i-12:0/i-22:0); Phosphate; Pyrophosphate; Water